# Cardiolipin Biosynthesis CL(18:1(9Z)/18:4(6Z,9Z,12Z,15Z)/20:4(5Z,8Z,11Z,14Z)/22:5(4Z,7Z,10Z,13Z,16Z)) (SMP0215082)

Organism: Homo sapiens
Category: Metabolic

## Description
Cardiolipin (CL) is an important component of the inner mitochondrial membrane where it constitutes about 20% of the total lipid composition. It is essential for the optimal function of numerous enzymes that are involved in mitochondrial energy metabolism (Wikipedia). Cardiolipin biosynthesis occurs mainly in the mitochondria, but there also exists an alternative synthesis route for CDP-diacylglycerol that takes place in the endoplasmic reticulum. This second route may supplement this pathway. All membrane-localized enzymes are coloured dark green in the image. First, dihydroxyacetone phosphate (or glycerone phosphate) from glycolysis is used by the cytosolic enzyme glycerol-3-phosphate dehydrogenase [NAD(+)] to synthesize sn-glycerol 3-phosphate. Second, the mitochondrial outer membrane enzyme glycerol-3-phosphate acyltransferase esterifies an acyl-group to the sn-1 position of sn-glycerol 3-phosphate to form 1-acyl-sn-glycerol 3-phosphate (lysophosphatidic acid or LPA). Third, the enzyme 1-acyl-sn-glycerol-3-phosphate acyltransferase converts LPA into phosphatidic acid (PA or 1,2-diacyl-sn-glycerol 3-phosphate) by esterifying an acyl-group to the sn-2 position of the glycerol backbone. PA is then transferred to the inner mitochondrial membrane to continue cardiolipin synthesis. Fourth, magnesium-dependent phosphatidate cytidylyltransferase catalyzes the conversion of PA into CDP-diacylglycerol. Fifth, CDP-diacylglycerol--glycerol-3-phosphate 3-phosphatidyltransferase synthesizes phosphatidylglycerophosphate (PGP). Sixth, phosphatidylglycerophosphatase and protein-tyrosine phosphatase dephosphorylates PGP to form phosphatidylglycerol (PG). Last, cardiolipin synthase catalyzes the synthesis of cardiolipin by transferring a phosphatidyl group from a second CDP-diacylglycerol to PG. It requires a divalent metal cation cofactor.

## Reactions among these elements
1. Dihydroxyacetone phosphate + NADH => Glycerol 3-phosphate + NAD; catalyst: Glycerol-3-phosphate dehydrogenase [NAD(+)], cytoplasmic (GPD1)
2. Oleoyl-CoA + Glycerol 3-phosphate => Coenzyme A + LysoPA(18:1(9Z)/0:0); catalyst: Glycerol-3-phosphate acyltransferase (GPAM), glycerol-3-phosphate acyltransferase
3. LysoPA(18:1(9Z)/0:0) + Stearidonoyl-CoA => Coenzyme A + PA(18:1(9Z)/18:4(6Z,9Z,12Z,15Z)); catalyst: 1-Acyl-sn-glycerol-3-phosphate acyltransferase epsilon

## Proteins
Glycerol-3-phosphate dehydrogenase [NAD(+)], cytoplasmic (GPD1, P21695); 1-Acyl-sn-glycerol-3-phosphate acyltransferase epsilon (AGPAT5, Q9NUQ2); Phosphatidate cytidylyltransferase 2 (CDS2, O95674); CDP-diacylglycerol--glycerol-3-phosphate 3-phosphatidyltransferase, mitochondrial (PGS1, Q32NB8); Phosphatidylglycerophosphatase and protein-tyrosine phosphatase 1 (PTPMT1, Q8WUK0); Cardiolipin synthase (CRLS1, Q9UJA2); Glycerol-3-phosphate acyltransferase

## Genes in the diagram
GPAM

## Metabolites
CDP-DG(20:4(5Z,8Z,11Z,14Z)/22:5(4Z,7Z,10Z,13Z,16Z)); Coenzyme A; Cytidine monophosphate; Cytidine triphosphate; Dihydroxyacetone phosphate; Glycerol 3-phosphate; Hydrogen Ion; LysoPA(18:1(9Z)/0:0); NAD; NADH; Oleoyl-CoA; PA(18:1(9Z)/18:4(6Z,9Z,12Z,15Z)); PG(16:0/16:0); Phosphate; Pyrophosphate; Stearidonoyl-CoA; Water

## References
PMID 16678169, PMID 21173190, PMID 22409430, PMID 18238778, PMID 16460752, PMID 24549054, PMID 7772607, PMID 14702039, PMID 17974005